Faecimonas_gallistercoris_corn_gapFilled_adapted (ParkinsonLab/Chicken_microbiome): Reactions with no subsystem (part 2 of 2)
Organism: an organism or community that the file does not name
337 reactions and 17 genes.

159. 5-Methylthio-D-ribose transport in/out via proton symport (rxn05481_c0)
   H+ [extracellular space] + 5-Methylthio-D-ribose [extracellular space] <-> H+ [cytosol] + 5-Methylthio-D-ribose [cytosol]

160. propionate transp or t in via proton symp or t (rxn05634_c0), EC 2.A.20.-.-
   H+ [extracellular space] + Propionate [extracellular space] <-> H+ [cytosol] + Propionate [cytosol]

161. Urea transport via facilitate diffusion (rxn05667_c0)
   Urea [extracellular space] <-> Urea [cytosol]

162. (R)-Propane-1,2-diol transport via diffusion (extracellular to periplasm) (rxn07919_c0)
   (R)-1,2-Propanediol [cytosol] <-> (R)-1,2-Propanediol [extracellular space]

163. (S)-Propane-1,2-diol transport via diffusion (extracellular to periplasm) (rxn07921_c0)
   1,2-Propanediol [cytosol] <-> 1,2-Propanediol [extracellular space]

164. Cyanide transport via diffusion (extracellular to periplasm) (rxn08276_c0)
   HCN [cytosol] <-> HCN [extracellular space]

165. Dimethyl sulfoxide transport via diffusion (extracellular to periplasm) (rxn08358_c0)
   DMSO [cytosol] <-> DMSO [extracellular space]

166. Dimethyl sulfide transport via diffusion (extracellular to periplasm) (rxn08359_c0)
   Methyl sulfide [cytosol] <-> Methyl sulfide [extracellular space]

167. ethanol transport via diffusion (extracellular to periplasm) (rxn08428_c0)
   Ethanol [cytosol] <-> Ethanol [extracellular space]

168. hydrogen peroxide transport via diffusion (external) (rxn08685_c0)
   H2O2 [cytosol] <-> H2O2 [extracellular space]

169. h2s transport (periplasm) (rxn08689_c0)
   H+ [cytosol] + H2S [cytosol] <-> H+ [extracellular space] + H2S [extracellular space]

170. Indole transport via diffusion (extracellular to periplasm) (rxn08751_c0)
   indol [cytosol] <-> indol [extracellular space]

171. molybdate transport via diffusion (extracellular to periplasm) (rxn08956_c0)
   Molybdate [cytosol] <-> Molybdate [extracellular space]

172. nitrious oxide transport via diffusion (extracellular to periplasm) (rxn08966_c0)
   Nitrous oxide [cytosol] <-> Nitrous oxide [extracellular space]

173. nitric oxide transport via diffusion (extracellular to periplasm) (rxn09008_c0)
   NO [cytosol] <-> NO [extracellular space]

174. propanal transport via diffusion (extracellular to periplasm) (rxn09169_c0)
   Propanal [cytosol] <-> Propanal [extracellular space]

175. Trimethylamine N-oxide transport via diffusion (extracellular to periplasm) (rxn09317_c0)
   (CH3)3NO [cytosol] <-> (CH3)3NO [extracellular space]

176. Methanethiol Transport (rxn10470_c0)
   MTTL [extracellular space] <-> MTTL [cytosol]

177. Methane Transport (rxn10471_c0)
   Methane [extracellular space] <-> Methane [cytosol]

178. CO transporter via diffusion (rxn10480_c0)
   H+ [extracellular space] + CO [cytosol] <-> H+ [cytosol] + CO [extracellular space]

179. Methanol diffusion (rxn10570_c0)
   Methanol [extracellular space] <-> Methanol [cytosol]

180. Nitrogen exchange, diffusion (rxn10577_c0)
   N2 [extracellular space] <-> N2 [cytosol]

181. Ex16 (rxn31154_c0)
   hn [extracellular space] <-> hn [cytosol]

182. TrnRxn_cpd03662 (rxn39175_c0)
   n-Butanol [cytosol] <-> n-Butanol [extracellular space]

183. Acetone diffusion (rxn90022_c0)
   Acetone [cytosol] <-> Acetone [extracellular space]

184. rxn90023_c0
   1,3-Propanediol [cytosol] <-> 1,3-Propanediol [extracellular space]

185. ATP:NAD+ 2'-phosphotransferase (rxn00077_c0), EC 2.7.1.23
   ATP + NAD -> H+ + ADP + NADP  (cytosol)

186. Acetyl-CoA:acetyl-CoA C-acetyltransferase (rxn00178_c0), EC 2.3.1.9
   2 Acetyl-CoA <-> CoA + Acetoacetyl-CoA  (cytosol)

187. acetyl-CoA:acetoacetyl-CoA C-acetyltransferase (thioester-hydrolysing, carboxymethyl-forming) (rxn01454_c0), EC 2.3.3.10, 4.1.3.5
   H2O + Acetyl-CoA + Acetoacetyl-CoA -> H+ + CoA + HMG-CoA  (cytosol)

188. (R)-Mevalonate:NAD+ oxidoreductase (CoA-acetylating) (rxn01500_c0), EC 1.1.1.88
   2 H+ + 2 NADH + HMG-CoA -> 2 NAD + CoA + Mevalonic acid  (cytosol)

189. ATP:(R)-mevalonate 5-phosphotransferase (rxn01607_c0), EC 2.7.1.36
   ATP + Mevalonic acid -> H+ + ADP + 5-phosphomevalonate  (cytosol)

190. phosphomevalonate dehydratase (rxn90109_c0)
   5-phosphomevalonate -> H2O + trans-anhydromevalonate 5-phosphate-c0  (cytosol)

191. anhydromevalonate phosphate decarboxylase (rxn13772_c0), EC 4.1.1.33
   H+ + trans-anhydromevalonate 5-phosphate-c0 -> CO2 + Isopentenyl phosphate  (cytosol)

192. isopentenyl phosphate kinase (rxn20839_c0), EC 2.7.4.26
   H+ + ATP + Isopentenyl phosphate <-> ADP + Isopentenyldiphosphate  (cytosol)

193. Dimethylallyl-diphosphate:isopentenyl-diphosphate (rxn01213_c0), EC 2.5.1.1
   Isopentenyldiphosphate + DMAPP <-> PPi + H+ + Geranyldiphosphate  (cytosol)

194. Geranyl-diphosphate:isopentenyl-diphosphate geranyltrans-transferase (rxn01466_c0), EC 2.5.1.10
   Isopentenyldiphosphate + Geranyldiphosphate -> PPi + H+ + Farnesyldiphosphate  (cytosol)

195. Undecaprenyl diphosphate synthase (rxn09345_c0), EC 2.5.1.31
   8 Isopentenyldiphosphate + Farnesyldiphosphate -> 8 PPi + 8 H+ + Bactoprenyl diphosphate  (cytosol)

196. GTP 7,8-8,9-dihydrolase (rxn00299_c0), EC 3.5.4.16
   H2O + GTP -> 2 H+ + Formate + 7,8-Dihydroneopterin 3'-triphosphate  (cytosol)

197. Anaerobic Adenosine desoxribonucleotide-triphosphate reductase (rxn90013_c0)
   H+ + ATP + Formate -> H2O + CO2 + dATP  (cytosol)

198. Anaerobic Cytosine desoxribonucleotide-triphosphate reductase (rxn90014_c0)
   H+ + Formate + CTP -> H2O + CO2 + dCTP  (cytosol)

199. Anaerobic Guanine desoxribonucleotide-triphosphate reductase (rxn90015_c0)
   H+ + Formate + GTP -> H2O + CO2 + dGTP  (cytosol)

200. adenosine kinase (rxn10769_c0)
   dGTP + Adenosine -> H+ + AMP + dGDP  (cytosol)

201. Anaerobic Uridine desoxribonucleotide-triphosphate reductase (rxn90016_c0)
   H+ + Formate + UTP -> H2O + CO2 + dUTP  (cytosol)

202. ATP:dUDP phosphotransferase (rxn01678_c0), EC 2.7.4.6
   ATP + dUDP <-> ADP + dUTP  (cytosol)

203. UTP:ammonia ligase(ADP-forming) (rxn00410_c0), EC 6.3.4.2
   ATP + NH3 + UTP -> Phosphate + 2 H+ + ADP + CTP  (cytosol)

204. CTP:3-deoxy-D-manno-octulosonate cytidylyltransferase (rxn02405_c0), EC 2.7.7.38
   CTP + KDO -> PPi + H+ + CMP-KDO  (cytosol)

205. CTP: 2-C-Methyl-D-erythritol 4-phosphate cytidylyltransferase (rxn03907_c0), EC 2.7.7.60
   CTP + 2-C-methyl-D-erythritol4-phosphate <-> PPi + 4--cytidine5-diphospho-2-C-methyl-D-erythritol  (cytosol)

206. ATP:4-(Cytidine 5'-diphospho)-2-C-methyl-D-erythritol 2-phosphotransferase (rxn03908_c0), EC 2.7.1.148
   ATP + 4--cytidine5-diphospho-2-C-methyl-D-erythritol -> H+ + ADP + 2-phospho-4--cytidine5-diphospho-2-C-methyl-D-erythritol  (cytosol)

207. 2-Phospho-4-(cytidine 5'-diphospho)-2-C-methyl-D-erythritol CMP-lyase (cyclizing) (rxn03910_c0), EC 4.6.1.12
   2-phospho-4--cytidine5-diphospho-2-C-methyl-D-erythritol -> CMP + 2-C-methyl-D-erythritol2-4-cyclodiphosphate  (cytosol)

208. (E)-4-hydroxy-3-methylbut-2-enyl-diphosphate synthase (rxn26477_c0), EC 1.17.7.1
   2 H+ + 2 Reducedferredoxin + 2-C-methyl-D-erythritol2-4-cyclodiphosphate -> H2O + 2 Oxidizedferredoxin + 1-Hydroxy-2-methyl-2-butenyl 4-diphosphate  (cytosol)

209. dimethyallyl diphosphate:NADP+ oxidoreductase (rxn04996_c0), EC 1.17.7.4, 1.17.1.2
   H+ + NADPH + 1-Hydroxy-2-methyl-2-butenyl 4-diphosphate -> H2O + NADP + DMAPP  (cytosol)

210. carbon-monoxide,water:ferredoxin oxidoreductase (rxn07189_c0), EC 1.2.7.4
   H2O + 2 Oxidizedferredoxin + CO <-> 3 H+ + CO2 + 2 Reducedferredoxin  (cytosol)

211. 5-methyltetrahydrofolate:ferredoxin oxidoreductase (rxn05942_c0), EC 1.5.7.1
   2 H+ + 5-10-Methylenetetrahydrofolate + 2 Reducedferredoxin -> 2 Oxidizedferredoxin + 5-Methyltetrahydrofolate  (cytosol)

212. ferredoxin hydrogenase (chemiosmosis) (rxn90057_c0), EC 1.12.7.2
   4 H+ [cytosol] + 2 Reducedferredoxin [cytosol] <-> 2 H+ [extracellular space] + 2 Oxidizedferredoxin [cytosol] + H2 [cytosol]

213. hydrogen transport via diffusion (extracellular to periplasm) (rxn08691_c0)
   H2 [cytosol] <-> H2 [extracellular space]

214. CDP-diacylglycerol synthetase (n-C18:0) (rxn08311_c0), EC 2.7.7.41
   CTP + 1,2-dioctadecanoyl-sn-glycerol 3-phosphate -> PPi + H+ + CDP-1,2-dioctadecanoylglycerol  (cytosol)

215. Phosphatidylglycerol synthase (n-C18:0) (rxn09113_c0), EC 2.7.8.5
   Glycerol-3-phosphate + CDP-1,2-dioctadecanoylglycerol -> CMP + Phosphatidylglycerophosphate dioctadecanoyl  (cytosol)

216. phosphatidylglycerol phosphate phosphatase (n-C18:0) (rxn09106_c0), EC 3.1.3.27
   H2O + Phosphatidylglycerophosphate dioctadecanoyl -> Phosphate + H+ + Phosphatidylglycerol dioctadecanoyl  (cytosol)

217. stearoyl-cardiolipin synthase (rxn10336_c0)
   2 Phosphatidylglycerol dioctadecanoyl <-> Glycerol + Stearoylcardiolipin (B. subtilis)  (cytosol)

218. ATP:glycerol 3-phosphotransferase (rxn00615_c0), EC 2.7.1.30
   ATP + Glycerol -> H+ + ADP + Glycerol-3-phosphate  (cytosol)

219. acyl-CoA:sn-glycerol-3-phosphate 1-O-acyltransferase (rxn10204_c0), EC 2.3.1.15
   strcoa + Glycerol-3-phosphate -> CoA + 1-octadecanoyl-sn-glycerol 3-phosphate  (cytosol)

220. stearoyl-1-acylglycerol-3-phosphate O-acyltransferase (rxn10213_c0), EC 2.3.1.51
   H+ + strcoa + 1-octadecanoyl-sn-glycerol 3-phosphate -> CoA + 1,2-dioctadecanoyl-sn-glycerol 3-phosphate  (cytosol)

221. isoheptadecanoyl-glycerol-3-phosphate O-acyltransferase (rxn10205_c0), EC 2.3.1.15
   fa11coa + Glycerol-3-phosphate -> CoA + 1-isoheptadecanoyl-sn-glycerol 3-phosphate  (cytosol)

222. isoheptadecanoyl-1-acylglycerol-3-phosphate O-acyltransferase (rxn10214_c0), EC 2.3.1.51
   fa11coa + 1-isoheptadecanoyl-sn-glycerol 3-phosphate -> H+ + CoA + 1,2-diisoheptadecanoyl-sn-glycerol 3-phosphate  (cytosol)

223. isoheptadecanoyl-phosphatidate cytidylyltransferase (rxn10220_c0), EC 2.7.7.41
   CTP + 1,2-diisoheptadecanoyl-sn-glycerol 3-phosphate <-> PPi + H+ + CDP-1,2-diisoheptadecanoylglycerol  (cytosol)

224. isoheptadecanoyl-CDPdiacylglycerol-serine O-phosphatidyltransferase (rxn10226_c0), EC 2.7.8.8
   L-Serine + CDP-1,2-diisoheptadecanoylglycerol -> 2 H+ + CMP + Diisoheptadecanoylphosphatidylserine  (cytosol)

225. isoheptadecanoyl-phosphatidylserine decarboxylase (rxn10232_c0), EC 4.1.1.65
   2 H+ + Diisoheptadecanoylphosphatidylserine <-> CO2 + Diisoheptadecanoylphosphatidylethanolamine  (cytosol)

226. isoheptadecanoyl-CDPdiacylglycerol:sn-glycerol-3-phosphate 3-phosphatidyltransferase (rxn10259_c0), EC 2.7.8.5
   Glycerol-3-phosphate + CDP-1,2-diisoheptadecanoylglycerol <-> CMP + Diisoheptadecanoylphosphatidylglycerophosphate  (cytosol)

227. isoheptadecanoyl-Phosphatidylglycerophosphate phosphohydrolase (rxn10265_c0), EC 3.1.3.27
   H2O + Diisoheptadecanoylphosphatidylglycerophosphate -> Phosphate + H+ + Diisoheptadecanoylphosphatidylglycerol  (cytosol)

228. isoheptadecanoyl-cardiolipin synthase (rxn10337_c0)
   2 Diisoheptadecanoylphosphatidylglycerol <-> Glycerol + Isoheptadecanoylcardiolipin (B. subtilis)  (cytosol)

229. Glycerol:NAD+ oxidoreductase (rxn00763_c0), EC 1.1.1.1
   NAD + Glycerol <-> H+ + NADH + D-Glyceraldehyde  (cytosol)

230. Glyceraldehyde transport via diffusion (extracellular to periplasm) (rxn08635_c0)
   D-Glyceraldehyde [cytosol] <-> D-Glyceraldehyde [extracellular space]

231. anteisoheptadecanoyl-cardiolipin synthase (rxn10338_c0)
   2 Dianteisoheptadecanoylphosphatidylglycerol <-> Glycerol + Anteisoheptadecanoylcardiolipin (B. subtilis)  (cytosol)

232. anteisoheptadecanoyl-glycerol-3-phosphate O-acyltransferase (rxn10206_c0), EC 2.3.1.15
   fa12coa + Glycerol-3-phosphate -> CoA + 1-anteisoheptadecanoyl-sn-glycerol 3-phosphate  (cytosol)

233. anteisoheptadecanoyl-1-acylglycerol-3-phosphate O-acyltransferase (rxn10215_c0), EC 2.3.1.51
   fa12coa + 1-anteisoheptadecanoyl-sn-glycerol 3-phosphate -> H+ + CoA + 1,2-dianteisoheptadecanoyl-sn-glycerol 3-phosphate  (cytosol)

234. anteisoheptadecanoyl-phosphatidate cytidylyltransferase (rxn10221_c0), EC 2.7.7.41
   CTP + 1,2-dianteisoheptadecanoyl-sn-glycerol 3-phosphate <-> PPi + H+ + CDP-1,2-dianteisoheptadecanoylglycerol  (cytosol)

235. anteisoheptadecanoyl-CDPdiacylglycerol-serine O-phosphatidyltransferase (rxn10227_c0), EC 2.7.8.8
   L-Serine + CDP-1,2-dianteisoheptadecanoylglycerol -> 2 H+ + CMP + Dianteisoheptadecanoylphosphatidylserine  (cytosol)

236. anteisoheptadecanoyl-phosphatidylserine decarboxylase (rxn10233_c0), EC 4.1.1.65
   2 H+ + Dianteisoheptadecanoylphosphatidylserine <-> CO2 + Dianteisoheptadecanoylphosphatidylethanolamine  (cytosol)

237. anteisoheptadecanoyl-CDPdiacylglycerol:sn-glycerol-3-phosphate 3-phosphatidyltransferase (rxn10260_c0), EC 2.7.8.5
   Glycerol-3-phosphate + CDP-1,2-dianteisoheptadecanoylglycerol <-> CMP + Dianteisoheptadecanoylphosphatidylglycerophosphate  (cytosol)

238. anteisoheptadecanoyl-Phosphatidylglycerophosphate phosphohydrolase (rxn10266_c0), EC 3.1.3.27
   H2O + Dianteisoheptadecanoylphosphatidylglycerophosphate -> Phosphate + H+ + Dianteisoheptadecanoylphosphatidylglycerol  (cytosol)

239. Phosphatidylserine syntase (n-C18:0) (rxn09210_c0), EC 2.7.8.8
   L-Serine + CDP-1,2-dioctadecanoylglycerol -> 2 H+ + CMP + phosphatidylserine dioctadecanoyl  (cytosol)

240. Phosphatidylserine decarboxylase (n-C18:0) (rxn09202_c0), EC 4.1.1.65
   2 H+ + phosphatidylserine dioctadecanoyl -> CO2 + phosphatidylethanolamine dioctadecanoyl  (cytosol)

241. phosphopantothenate-cysteine ligase (rxn10003_c0)
   CTP + L-Cysteine + 4-phosphopantothenate -> Phosphate + H+ + CDP + (R)-4'-Phosphopantothenoyl-L-cysteine  (cytosol)

242. N-[(R)-4'-Phosphopantothenoyl]-L-cysteine carboxy-lyase (rxn02341_c0), EC 4.1.1.36
   H+ + (R)-4'-Phosphopantothenoyl-L-cysteine -> CO2 + Phosphopantetheine  (cytosol)

243. ATP:pantetheine-4'-phosphate adenylyltransferase (rxn02175_c0), EC 2.7.7.3
   ATP + Phosphopantetheine <-> PPi + Dephospho-CoA  (cytosol)

244. ATP:dephospho-CoA 3'-phosphotransferase (rxn00100_c0), EC 2.7.1.24
   ATP + Dephospho-CoA -> H+ + ADP + CoA  (cytosol)

245. IMP:NAD+ oxidoreductase (rxn00834_c0), EC 1.1.1.205
   H2O + NAD + IMP <-> H+ + NADH + XMP  (cytosol)

246. Xanthosine-5'-phosphate:ammonia ligase (AMP-forming) (rxn00916_c0), EC 6.3.4.1, 6.3.5.2
   ATP + NH3 + XMP -> PPi + 3 H+ + AMP + GMP  (cytosol)

247. 4-methyl-2-oxopentanoate:NAD+ oxidoreductase (CoA-mehtylpropanoylating) (rxn01207_c0), EC 1.2.1.25
   NAD + CoA + 4MOP -> CO2 + NADH + Isovaleryl-CoA  (cytosol)

248. b-ketoacyl synthetase (Iso-C17:0) (rxn05275_c0)
   17 H+ + 12 NADPH + 6 Malonyl-CoA + Isovaleryl-CoA -> 5 H2O + 12 NADP + 6 CO2 + 7 CoA + fa11  (cytosol)

249. (S)-Dihydroorotate amidohydrolase (rxn01465_c0), EC 3.5.2.3
   H2O + S-Dihydroorotate <-> H+ + N-Carbamoyl-L-aspartate  (cytosol)

250. Carbamoyl-phosphate:L-aspartate carbamoyltransferase (rxn01018_c0), EC 2.1.3.2
   Carbamoylphosphate + L-Aspartate <-> Phosphate + H+ + N-Carbamoyl-L-aspartate  (cytosol)

251. ATP:dUMP phosphotransferase (rxn01517_c0), EC 2.7.4.12, 2.7.4.13, 2.7.4.9
   H+ + ATP + dUMP <-> ADP + dUDP  (cytosol)

252. L-Aspartate-4-semialdehyde:NADP+ oxidoreductase (phosphorylating) (rxn01643_c0), EC 1.2.1.11
   Phosphate + NADP + L-Aspartate4-semialdehyde <-> H+ + NADPH + 4-Phospho-L-aspartate  (cytosol)

253. ATP:L-aspartate 4-phosphotransferase (rxn00337_c0), EC 2.7.2.4
   ATP + L-Aspartate <-> ADP + 4-Phospho-L-aspartate  (cytosol)

254. ATP:shikimate 3-phosphotransferase (rxn01739_c0), EC 2.7.1.71
   ATP + Shikimate -> H+ + ADP + 3-phosphoshikimate  (cytosol)

255. rxn11165 (rxn11165_c0)
   Phosphoenolpyruvate + 3-phosphoshikimate <-> Phosphate + 5-enolpyruvyl-3-phosphoshikimate  (cytosol)

256. rxn11038 (rxn11038_c0)
   5-enolpyruvyl-3-phosphoshikimate <-> Phosphate + Chorismate  (cytosol)

257. para-aminobenzoate synthetase component II (rxn11258_c0)
   L-Glutamine + Chorismate -> H+ + Pyruvate + L-Glutamate + ABEE  (cytosol)

258. Dihydropteroate synthase (rxn12955_c0)
   ABEE + 2-amino-6-(hydroxymethyl)-7,8-dihydropteridin-4-ol <-> H2O + Dihydropteroate  (cytosol)

259. UDP-N-acetylmuramoyl-L-alanyl-D-glutamyl-meso-2,6-diaminoheptanedioate:D-alanyl-D-alanine ligase(ADP-forming) (rxn03164_c0), EC 6.3.2.10
   ATP + Ala-Ala + UDP-N-acetylmuramoyl-L-alanyl-D-gamma-glutamyl-meso-2-6-diaminopimelate -> Phosphate + H+ + ADP + UDP-N-acetylmuramoyl-L-alanyl-D-glutamyl-6-carboxy-L-lysyl-D-alanyl- D-alanine  (cytosol)

260. D-glycero-beta-D-manno-heptose-7-phosphate aldose-ketose-isomerase (rxn03917_c0), EC 5.3.1.28
   Sedoheptulose7-phosphate <-> D-Glycero-D-manno-heptose7-phosphate  (cytosol)

261. ATP:D-glycero-beta-D-manno-heptose 7-phosphate 1-phosphotransferase (rxn03918_c0), EC 2.7.1.167
   ATP + D-Glycero-D-manno-heptose7-phosphate -> H+ + ADP + D-Glycero-D-manno-heptose1-7-bisphosphate  (cytosol)

262. D-glycero-beta-D-manno-heptose 1,7-bisphosphate 7-phosphohydrolase (rxn03919_c0), EC 3.1.3.82
   H2O + D-Glycero-D-manno-heptose1-7-bisphosphate -> Phosphate + D-Glycero-D-manno-heptose1-phosphate  (cytosol)

263. ATP:D-glycero-beta-D-manno-heptose 1-phosphate adenylyltransferase (rxn03916_c0), EC 2.7.7.70
   ATP + D-Glycero-D-manno-heptose1-phosphate <-> PPi + ADP-D-glycero-D-manno-heptose  (cytosol)

264. ADP-D-glycero-D-manno-heptose 6-epimerase (rxn03511_c0), EC 5.1.3.20
   ADP-D-glycero-D-manno-heptose <-> ADP-L-glycero-D-manno-heptose  (cytosol)

265. 5,10-methylenetetrahydrofolate,NADPH:dUMP C-methyltransferase (rxn04464_c0), EC 2.1.1.148
   5-10-Methylenetetrahydrofolate + dUMP + FADH2 -> H+ + Tetrahydrofolate + dTMP + FAD  (cytosol)

266. Riboflavin permease (rxn05224_c0)
   Riboflavin [extracellular space] <-> Riboflavin [cytosol]

267. ATP:riboflavin 5'-phosphotransferase (rxn00392_c0), EC 2.7.1.26
   ATP + Riboflavin -> H+ + ADP + FMN  (cytosol)

268. ATP:FMN adenylyltransferase (rxn00122_c0), EC 2.7.7.2
   ATP + FMN <-> PPi + FAD  (cytosol)

269. Branched chain amino acid:H+ symporter (Isoleucine) (rxn05244_c0)
   H+ [extracellular space] + L-Isoleucine [extracellular space] <-> H+ [cytosol] + L-Isoleucine [cytosol]

270. HISt2 (rxn05299_c0)
   H+ [extracellular space] + L-Histidine [extracellular space] <-> H+ [cytosol] + L-Histidine [cytosol]

271. THRt2 (rxn05300_c0)
   H+ [extracellular space] + L-Threonine [extracellular space] <-> H+ [cytosol] + L-Threonine [cytosol]

272. TYRt6 (rxn05301_c0), EC 2.A.3.1.-
   H+ [extracellular space] + L-Tyrosine [extracellular space] <-> H+ [cytosol] + L-Tyrosine [cytosol]

273. Arginine symporter (rxn05303_c0)
   H+ [extracellular space] + L-Arginine [extracellular space] <-> H+ [cytosol] + L-Arginine [cytosol]

274. PHEt6 (rxn05306_c0), EC 2.A.3.1.-
   H+ [extracellular space] + L-Phenylalanine [extracellular space] <-> H+ [cytosol] + L-Phenylalanine [cytosol]

275. SERt2 (rxn05307_c0), EC 2.A.42.-.-
   H+ [extracellular space] + L-Serine [extracellular space] <-> H+ [cytosol] + L-Serine [cytosol]

276. Pantothenate reversible transport via proton symport (rxn05308_c0)
   H+ [extracellular space] + PAN [extracellular space] <-> H+ [cytosol] + PAN [cytosol]

277. ATP:pantothenate 4'-phosphotransferase (rxn12510_c0), EC 2.7.1.33
   ATP + PAN -> H+ + ADP + 4-phosphopantothenate  (cytosol)

278. N-Acetyl-D-glucosamine transport via PEP:Pyr PTS (rxn05485_c0)
   Phosphoenolpyruvate [cytosol] + N-Acetyl-D-glucosamine [extracellular space] -> Pyruvate [cytosol] + N-Acetyl-D-glucosamine 6-phosphate [cytosol]

279. N-Acetyl-D-glucosamine 1-phosphate 1,6-phosphomutase (rxn01505_c0), EC 5.4.2.3, 2.7.5.2
   N-Acetyl-D-glucosamine 6-phosphate <-> N-Acetyl-D-glucosamine1-phosphate  (cytosol)

280. UTP:N-acetyl-alpha-D-glucosamine-1-phosphate uridylyltransferase (rxn00293_c0), EC 2.7.7.23
   UTP + N-Acetyl-D-glucosamine1-phosphate <-> PPi + UDP-N-acetylglucosamine  (cytosol)

281. Phosphoenolpyruvate:UDP-N-acetyl-D-glucosamine 1-carboxyvinyl-transferase (rxn00461_c0), EC 2.5.1.7
   Phosphoenolpyruvate + UDP-N-acetylglucosamine -> Phosphate + UDP-N-acetylglucosamine enolpyruvate  (cytosol)

282. (R)-3-Hydroxytetradecanoly-[acyl-carrier-protein]:UDP-N-acetyl-glucosamine 3-O-(3-hydroxytetradecanoyl)transferase (rxn06729_c0), EC 2.3.1.129
   UDP-N-acetylglucosamine + HMA -> ACP + UDP-3-O-(beta-hydroxymyristoyl)-N-acetylglucosamine  (cytosol)

283. L-asparagine transport in via proton symport (rxn05508_c0)
   H+ [extracellular space] + L-Asparagine [extracellular space] <-> H+ [cytosol] + L-Asparagine [cytosol]

284. L-Asparagine amidohydrolase (rxn00342_c0), EC 3.5.1.1, 3.5.1.38
   H2O + L-Asparagine -> NH3 + L-Aspartate  (cytosol)

285. IMP:L-aspartate ligase (GDP-forming) (rxn00838_c0), EC 6.3.4.4
   GTP + L-Aspartate + IMP -> Phosphate + 2 H+ + GDP + Adenylosuccinate  (cytosol)

286. manganese transport in via proton antiport (rxn05618_c0), EC 2.A.55.-.-
   2 H+ [cytosol] + Mn2+ [extracellular space] <-> Mn2+ [cytosol] + 2 H+ [extracellular space]

287. Raffinose transport in via proton symport (rxn05643_c0)
   H+ [extracellular space] + Melitose [extracellular space] <-> H+ [cytosol] + Melitose [cytosol]

288. L-tryptophan transport in via proton symport (rxn05663_c0), EC 2.A.3.1.-
   H+ [extracellular space] + L-Tryptophan [extracellular space] <-> H+ [cytosol] + L-Tryptophan [cytosol]

289. L-valine transport in via proton symport (rxn05669_c0)
   H+ [extracellular space] + L-Valine [extracellular space] <-> H+ [cytosol] + L-Valine [cytosol]

290. Chloride/proton antiport (rxn08233_c0)
   H+ [cytosol] + 2 Cl- [extracellular space] <-> H+ [extracellular space] + 2 Cl- [cytosol]

291. Lysine transporter (rxn08854_c0)
   H+ [extracellular space] + L-Lysine [extracellular space] <-> H+ [cytosol] + L-Lysine [cytosol]

292. Thiamine transporter (rxn09657_c0)
   H+ [extracellular space] + Thiamin [extracellular space] <-> H+ [cytosol] + Thiamin [cytosol]

293. ATP:thiamine diphosphotransferase (rxn00440_c0), EC 2.7.6.2
   ATP + Thiamin -> H+ + AMP + TPP  (cytosol)

294. Glycoaldehydye reversible transport (rxn09680_c0)
   Glycolaldehyde [extracellular space] <-> Glycolaldehyde [cytosol]

295. Dihydroneopterin aldolase (rxn12952_c0)
   Dihydroneopterin <-> Glycolaldehyde + 2-amino-6-(hydroxymethyl)-7,8-dihydropteridin-4-ol  (cytosol)

296. L-cysteine reversible transport via proton symport (rxn09690_c0)
   H+ [extracellular space] + L-Cysteine [extracellular space] <-> H+ [cytosol] + L-Cysteine [cytosol]

297. Fatty acid biosynthesis (n-C12:0) (rxn10098_c0)
   14 H+ + 10 NADPH + Acetoacetyl-ACP + 4 Malonyl-acyl-carrierprotein- -> 5 H2O + 10 NADP + 4 CO2 + Dodecanoyl-ACP + 4 ACP  (cytosol)

298. Tetradecanoate transport via proton symport (rxn10163_c0)
   H+ [extracellular space] + Myristic acid [extracellular space] <-> H+ [cytosol] + Myristic acid [cytosol]

299. diaminopimelate dehydrogenase (rxn10484_c0)
   2 H+ + NH3 + NADPH + tetrahydrodipicolinate <-> NADP + meso-2,6-Diaminopimelate  (cytosol)

300. acetyl-CoA carboxylase carboxyl transferase subunit alpha (rxn11196_c0)
   H2O + ATP + CO2 + Acetyl-CoA -> Phosphate + 2 H+ + ADP + Malonyl-CoA  (cytosol)

301. vitamin B6 transport (Plasma membrane) (rxn13097_c0)
   Pyridoxol [extracellular space] <-> Pyridoxol [cytosol]

302. ATP:pyridoxine 5'-phosphotransferase (rxn01396_c0), EC 2.7.1.-, 2.7.1.35
   ATP + Pyridoxol -> H+ + ADP + Pyridoxine phosphate  (cytosol)

303. pyridoxine 5'-phosphate oxidase (anaerboic (rxn09071_c0)
   NAD + Pyridoxine phosphate <-> H+ + NADH + Pyridoxal phosphate  (cytosol)

304. ATP:D-ribose-5-phosphate diphosphotransferase (rxn15108_c0), EC 2.7.6.1
   ATP + alpha-D-Ribose 5-phosphate -> H+ + AMP + PRPP  (cytosol)

305. Ribose-5-phosphate:ammonia ligase (ADP-forming) (rxn15112_c0), EC 6.3.4.7
   ATP + NH3 + alpha-D-Ribose 5-phosphate -> Phosphate + H+ + ADP + 5-Phosphoribosylamine  (cytosol)

306. diphosphate:beta-D-fructose-6-phosphate 1-phosphotransferase (rxn15298_c0), EC 2.7.1.90
   PPi + 6-O-phosphonato-beta-D-fructofuranose -> Phosphate + H+ + 1,6-di-O-phosphonato-beta-D-fructofuranose  (cytosol)

307. alpha or beta glcosidase (acting on maltotridecaose) (rxn90034_c0)
   6 H2O + Maltotridecaose -> D-Glucose + 6 Maltose  (extracellular space)

308. D-Glucose-ABC transport (rxn05147_c0), EC 7.5.2.-
   H2O [cytosol] + ATP [cytosol] + D-Glucose [extracellular space] -> Phosphate [cytosol] + H+ [cytosol] + ADP [cytosol] + D-Glucose [cytosol]
   Genes: k141_293_145_1221

309. rxn11139 (rxn11139_c0)
   Phosphate + Maltose <-> Glucose-1-phosphate + D-Glucose  (cytosol)

310. maltose transport in via proton symport (rxn09673_c0)
   Maltose [extracellular space] + H+ [extracellular space] <-> H+ [cytosol] + Maltose [cytosol]
   Genes: k141_293_145_1221

311. alpha or beta glcosidase (acting on maltooctaose) (rxn90035_c0)
   3 H2O + Maltooctaose -> 4 Maltose  (extracellular space)

312. alpha or beta glcosidase (acting on maltohexose) (rxn90036_c0)
   2 H2O + Maltohexaose -> 3 Maltose  (extracellular space)

313. alpha or beta glcosidase (acting on maltoundecaose) (rxn90037_c0)
   5 H2O + Maltoundecaose -> D-Glucose + 5 Maltose  (extracellular space)

314. UDP-glucose glucophosphohydrolase (rxn00212_c0), EC 3.6.1.23, 3.6.1.9, 3.6.1.19
   H2O + UDP-glucose -> 2 H+ + UMP + Glucose-1-phosphate  (cytosol)

315. NADH-Ubiquinone Oxidoreductase (Na+ translocating) (rxn13753_c0)
   H+ [cytosol] + NADH [cytosol] + 2 Na+ [cytosol] + Ubiquinone-8 [cytosol] -> NAD [cytosol] + 2 Na+ [extracellular space] + Ubiquinol-8 [cytosol]

316. Arginine permease (rxn05628_c0)
   H+ [extracellular space] + Ornithine [extracellular space] <-> H+ [cytosol] + Ornithine [cytosol]

317. L-ornithine carboxy-lyase (putrescine-forming) (rxn00470_c0), EC 4.1.1.17
   H+ + Ornithine -> CO2 + Putrescine  (cytosol)

318. putrescine transport in via proton antiport, irreversible (rxn13392_c0)
   Putrescine [cytosol] + H+ [extracellular space] -> H+ [cytosol] + Putrescine [extracellular space]
   Genes: k141_293_4997_6238

319. putrescine transport via ABC system (rxn05163_c0), EC 3.6.3.31
   H2O [cytosol] + ATP [cytosol] + Putrescine [extracellular space] -> Phosphate [cytosol] + H+ [cytosol] + ADP [cytosol] + Putrescine [cytosol]
   Genes: k141_293_145_1221

320. carboxyspermidine:NADP+ oxidoreductase (rxn15947_c0), EC 1.5.1.-, 1.5.1.43
   H+ + NADPH + Putrescine + L-Aspartate4-semialdehyde <-> H2O + NADP + (2S)-2-amino-5-[(3-aminopropyl)amino]pentanoate  (cytosol)

321. carboxyspermidine carboxy-lyase (spermidine-forming) (rxn15949_c0), EC 4.1.1.-, 4.1.1.96
   H+ + (2S)-2-amino-5-[(3-aminopropyl)amino]pentanoate -> CO2 + Spermidine  (cytosol)

322. Transport of putrescine, extracellular (rxn05687_c0)
   Putrescine [extracellular space] + H+ [extracellular space] -> H+ [cytosol] + Putrescine [cytosol]
   Genes: k141_293_4997_6238

323. zinc transport via ABC system (rxn05150_c0), EC 3.A.1.15.-, 7.2.2.s
   H2O [cytosol] + ATP [cytosol] + Zn2+ [extracellular space] -> Phosphate [cytosol] + H+ [cytosol] + ADP [cytosol] + Zn2+ [cytosol]
   Genes: k141_314_5188_3455 or k141_375_14902_13103

324. Zn2+-exporting ATPase (rxn09388_c0), EC 3.6.3.5, 7.2.2.j
   H2O [cytosol] + ATP [cytosol] + Zn2+ [cytosol] -> Phosphate [cytosol] + H+ [cytosol] + ADP [cytosol] + Zn2+ [extracellular space]
   Genes: k141_314_5188_3455 or k141_375_14902_13103

325. zinc (Zn+2) transport out via proton antiport (periplasm) (rxn09389_c0)
   Zn2+ [cytosol] + 2 H+ [extracellular space] <-> 2 H+ [cytosol] + Zn2+ [extracellular space]

326. Cobalt-ABC transport (rxn05166_c0)
   H2O [cytosol] + ATP [cytosol] + Co2+ [extracellular space] -> Phosphate [cytosol] + H+ [cytosol] + ADP [cytosol] + Co2+ [cytosol]
   Genes: k141_313_48246_46483 or k141_314_5197_3446

327. Cobalt (Co+2) ABC transporter (periplasm) (rxn08239_c0)
   H2O [cytosol] + ATP [cytosol] + Co2+ [cytosol] -> Phosphate [cytosol] + H+ [cytosol] + ADP [cytosol] + Co2+ [extracellular space]
   Genes: k141_313_48246_46483 or k141_314_5197_3446

328. cobalt (Co+2) transport out via proton antiport (periplasm) (rxn08240_c0)
   Co2+ [cytosol] + 2 H+ [extracellular space] <-> 2 H+ [cytosol] + Co2+ [extracellular space]

329. nickel transport via ABC system (rxn05174_c0), EC 3.6.3.24, 7.2.2.i
   H2O [cytosol] + ATP [cytosol] + Ni2+ [extracellular space] -> Phosphate [cytosol] + H+ [cytosol] + ADP [cytosol] + Ni2+ [cytosol]
   Genes: k141_164_109_2637 or k141_313_48246_46483 or k141_314_5197_3446

330. Nickle (Ni+2) ABC transporter (periplasm) (rxn08989_c0)
   H2O [cytosol] + ATP [cytosol] + Ni2+ [cytosol] -> Phosphate [cytosol] + H+ [cytosol] + ADP [cytosol] + Ni2+ [extracellular space]
   Genes: k141_164_109_2637 or k141_313_48246_46483 or k141_314_5197_3446

331. calcium efflux  via ABC system (rxn05513_c0), EC 3.6.3.-, 3.6.3.8, 7.2.2.h
   H2O [cytosol] + ATP [cytosol] + Ca2+ [cytosol] -> Phosphate [cytosol] + H+ [cytosol] + ADP [cytosol] + Ca2+ [extracellular space]
   Genes: k141_278_3713_6265 or k141_314_5197_3446 or k141_314_11544_8983

332. calcium transport via ABC system (rxn10447_c0), EC 3.6.3.-
   H2O [cytosol] + ATP [cytosol] + Ca2+ [extracellular space] -> Phosphate [cytosol] + H+ [cytosol] + ADP [cytosol] + Ca2+ [cytosol]
   Genes: k141_278_3713_6265 or k141_314_5197_3446 or k141_314_11544_8983

333. calcium transport in/out via proton antiporter (rxn05514_c0), EC 2.A.19.-.-
   Ca2+ [cytosol] + 2 H+ [extracellular space] <-> 2 H+ [cytosol] + Ca2+ [extracellular space]

334. Cadmium-translocating P-type ATPase (rxn05516_c0), EC 3.6.3.3, 3.6.3.46, 3.A.3.-.-
   H2O [cytosol] + ATP [cytosol] + Cd2+ [cytosol] -> Phosphate [cytosol] + H+ [cytosol] + ADP [cytosol] + Cd2+ [extracellular space]
   Genes: k141_278_3692_6280 or k141_314_5197_3446

335. cadmium transport in via ABC system (rxn10453_c0)
   H2O [cytosol] + ATP [cytosol] + Cd2+ [extracellular space] -> Phosphate [cytosol] + H+ [cytosol] + ADP [cytosol] + Cd2+ [cytosol]
   Genes: k141_278_3692_6280 or k141_314_5197_3446

336. Copper-transporting ATPase (rxn05528_c0), EC 3.6.3.-, 3.6.3.4, 3.A.3.-.-
   H2O [cytosol] + ATP [cytosol] + Cu2+ [cytosol] -> Phosphate [cytosol] + H+ [cytosol] + ADP [cytosol] + Cu2+ [extracellular space]
   Genes: k141_314_5197_3446

337. Copper transport via ABC system (rxn10481_c0)
   H2O [cytosol] + ATP [cytosol] + Cu2+ [extracellular space] -> Phosphate [cytosol] + H+ [cytosol] + ADP [cytosol] + Cu2+ [cytosol]
   Genes: k141_314_5197_3446